Limonene and pinene degradation in an organism or community that the file does not name
Subsystem of 1496.5909.PATRIC.KEGGprot.bhi (csbl/cdifficile_diet_interactions), a genome-scale metabolic model of an organism or community that the file does not name. It holds 3 reactions and 4 genes.
The model file names no subsystems; reactions are grouped by the subsystem or pathway that their identifiers have in BiGG, VMH, KEGG or MetaCyc, so a group may be only a fragment of its pathway.
Gene identifiers with a prefix, such as cdc:CD196_2070, appear to be sequence matches in KEGG and can belong to other species.

reaction | equation | compartment | EC | gene rule | PMID
Perillyl-alcohol:NAD+ oxidoreductase | Perillyl alcohol + NAD <=> Perillaldehyde + NADH + H+ | cytosol | 1.1.1.144 | ag:AAC25032 | -
Aldehyde:NAD+ oxidoreductase | H2O + NAD + Perillaldehyde <=> Perillic acid + NADH + 2 H+ | cytosol | 1.2.1.3 | cdc:CD196_2070 | -
4-isopropenyl-7-methyloxepan-2-one lactonohydrolase | (4S,7R)-4-Isopropenyl-7-methyl-2-oxo-oxepanone + H2O => (3S)-6-Hydroxy-3-isopropenyl-heptanoate + H+ | cytosol | 3.1.1.83 | kphy:AOZ06_24390 or lmoi:VV02_16325 | -

Genes: ag:AAC25032, kphy:AOZ06_24390, lmoi:VV02_16325, cdc:CD196_2070